Purine metabolism in Helicobacter pylori 26695
Subsystem of Helicobacter pylori 26695 (SystemsBioinformatics/cbmpy), a genome-scale metabolic model of Helicobacter pylori 26695. It holds 3 reactions.

1. Adenosine hydrolase, EC 3.2.2.1, 3.2.2.7, 3.2.2.8
   Adenosine + H2O => Adenine + D-Ribose  (cytosol)

2. Adenine deaminase, EC 3.5.4.2
   Adenine + H2O + H+ => Hypoxanthine + Ammonium  (cytosol)

3. Gnnuc, EC 3.2.2.1, 3.2.2.8
   Guanosine + H2O => Guanine + D-Ribose  (cytosol)